inosine-5'-phosphate biosynthesis III in Diaphorobacter nitroreducens
Subsystem of Diaphorobacter-nitroreducens (paromita98/RECONSTRUCTION-OF-GENOME-SCALE-METABOLIC-MODEL), a genome-scale metabolic model of Diaphorobacter nitroreducens. It holds 8 reactions and 3 genes.

reaction | equation | compartment | EC | gene rule | PMID
rxn00800_c0: N6-(1,2-dicarboxyethyl)AMP AMP-lyase (fumarate-forming) | Adenylosuccinate <=> AMP + Fumarate | cytosol | 4.3.2.2 | NZ_CP016278_1_3381106_3379730 | -
rxn03136_c0: 1-(5'-Phosphoribosyl)-5-amino-4-(N-succinocarboxamide)-imidazole AMP-lyase | SAICAR <=> H+ + Fumarate + AICAR | cytosol | 4.3.2.2 | NZ_CP016278_1_3381106_3379730 | -
rxn00832_c0: IMP 1,2-hydrolase (decyclizing) | H2O + IMP <=> FAICAR | cytosol | 3.5.4.10 | NZ_CP016278_1_3891335_3892927 | -
rxn05114_c0: 5-amino-1-(5-phospho-D-ribosyl)imidazole:carbon-dioxide ligase (ADP-forming) | ATP + H2CO3 + AIR => Phosphate + H+ + ADP + 5-phosphoribosyl-5-carboxyaminoimidazole | cytosol | 6.3.4.18 | - | -
rxn05115_c0: 5-carboxyamino-1-(5-phospho-D-ribosyl)imidazole carboxymutase | 5-phosphoribosyl-5-carboxyaminoimidazole <=> 5'-Phosphoribosyl-4-carboxy-5-aminoimidazole | cytosol | 5.4.99.18 | - | -
rxn03147_c0: 1-(5-Phosphoribosyl)-5-amino-4-carboxyimidazole:L-aspartate ligase (ADP-forming) | ATP + L-Aspartate + 5'-Phosphoribosyl-4-carboxy-5-aminoimidazole => Phosphate + H+ + ADP + SAICAR | cytosol | 6.3.2.6 | NZ_CP016278_1_3531209_3530304 | -
rxn05229_c0: NCAIR synthetase and NCAIR mutase | ATP + H2CO3 + AIR => Phosphate + H+ + ADP + 5'-Phosphoribosyl-4-carboxy-5-aminoimidazole | cytosol | 6.3.4.18 | - | -
rxn10053_c0: phosphoribosylaminoimidazole carboxylase (ATP-dependent) | H2O + CO2 + ATP + AIR => Phosphate + 2 H+ + ADP + 5'-Phosphoribosyl-4-carboxy-5-aminoimidazole | cytosol | 6.3.4.18 | - | -